AGORA2 Salmonella enterica subsp enterica serovar Agona str 62 H 72: Squalene and cholesterol synthesis
Organism: Salmonella enterica subsp enterica serovar Agona str 62 H 72
4 reactions and 7 genes.

1. Diphosphomevalonate Decarboxylase, Cytosol (DPMVDc)
   (R)-5-Diphosphomevalonate + ATP => ADP + CO2 + Isopentenyl diphosphate + phosphate  (cytosol)
   Genes: WP_000137618.1

2. Isopentenyl-Diphosphate D-Isomerase (IPDDI), EC 5.3.3.2
   Isopentenyl diphosphate <=> Dimethylallyl diphosphate  (cytosol)
   Genes: SA62_RS09105 or WP_000133992.1

3. (2E,6E)-farnesyl-diphosphate diphosphate-lyase(alpha-farnesene-forming) (FDPDPL)
   Farnesyl diphosphate <=> alpha-Farnesene + Diphosphate  (cytosol)
   Genes: SA62_RS08260 or WP_000918457.1

4. Mevalonate Kinase (ATP) Cytosol (MEVK1c)
   ATP + (R)-mevalonate => (R)-5-phosphonatomevalonate(3-) + ADP + H+  (cytosol)
   Genes: SA62_RS28245 or WP_001219283.1